Fructose and mannose metabolism in Proteus mirabilis WGLW4
Subsystem of AGORA2 Proteus mirabilis WGLW4, a genome-scale metabolic model of Proteus mirabilis WGLW4, version 2.01. It holds 12 reactions and 30 genes.
Reactions are grouped by the subsystem they have in other AGORA2 strains.

1. ATP:D-allose 6-phosphotransferase (A6PT)
   D-Allose + ATP <-> ADP + D-Allose 6-phosphate + H+  (cytoplasm)
   Genes: WP_004246555.1

2. alpha-D-mannosyl-3-phosphoglycerate phosphohydrolase (AMPGPH)
   2-(alpha-D-Mannosyl)-3-phosphoglycerate + H2O <-> H+ + 2(alpha-D-Mannosyl)-D-glycerate + phosphate  (cytoplasm)
   Genes: WP_004252155.1

3. ATP:erythritol 4-phosphotransferase (ETLPT)
   ATP + Erythritol <-> ADP + D-Erythritol 4-phosphate  (cytoplasm)
   Genes: WP_004246422.1 or HMPREF1310_RS00460

4. Fructose-2, 6-Bisphosphate 2-Phosphatase (FBP26), EC 3.1.3.46
   beta-D-fructofuranose 2,6-bisphosphate(4-) + H2O -> D-Fructose 6-phosphate + phosphate  (cytoplasm)
   Genes: HMPREF1310_RS04735 or HMPREF1310_RS15580

5. ADP:D-fructose-6-phosphate 1-phosphotransferase (ADP1P)
   ADP + D-Fructose 6-phosphate <-> AMP + D-Fructose 1,6-bisphosphate + H+  (cytoplasm)
   Genes: WP_004249546.1 or HMPREF1310_RS01215 or WP_004246607.1 or WP_004251232.1 or HMPREF1310_RS16805 or HMPREF1310_RS15400 or WP_004245126.1 or HMPREF1310_RS09880

6. Fucokinase (FK), EC 2.7.1.52
   ATP + L-fucose -> ADP + L-Fucose 1-phosphate + H+  (cytoplasm)
   Genes: WP_004244246.1 or HMPREF1310_RS04835

7. salicylaldehyde:NAD+ oxidoreductase (SCALDOR)
   H2O + NAD+ + Salicylaldehyde <-> 2 H+ + NADH + Salicylic acid, o-Hydroxybenzoic acid  (cytoplasm)
   Genes: HMPREF1310_RS00810 or WP_004243737.1 or WP_004249769.1

8. xylose isomerase (XYLI2), EC 5.3.1.5
   D-glucose <-> D-Fructose  (cytoplasm)
   Genes: HMPREF1310_RS09640 or WP_004251168.1 or WP_004246230.1 or HMPREF1310_RS02675 or WP_004250104.1

9. Hexokinase (D-Fructose:ATP) (HEX7), EC 2.7.1.1, 2.7.1.4
   ATP + D-Fructose -> ADP + D-Fructose 6-phosphate + H+  (cytoplasm)
   Genes: HMPREF1310_RS04690 or WP_004244286.1

10. Ketohexokinase (KHK), EC 2.7.1.3
   ATP + D-Fructose -> ADP + D-Fructose 1-phosphate + H+  (cytoplasm)
   Genes: HMPREF1310_RS00265

11. D-Fructose 1-Phosphate D-Glyceraldehyde-3-Phosphate-Lyase (FBA2), EC 4.1.2.13
   D-Fructose 1-phosphate <-> Dihydroxyacetone phosphate + D-Glyceraldehyde  (cytoplasm)
   Genes: HMPREF1310_RS14650

12. Triokinase (TRIOK), EC 2.7.1.28
   ATP + D-Glyceraldehyde -> ADP + Glyceraldehyde 3-phosphate + H+  (cytoplasm)
   Genes: HMPREF1310_RS16335 or WP_004252735.1

Genes: WP_004246555.1, WP_004249546.1, HMPREF1310_RS01215, WP_004246607.1, WP_004251232.1, HMPREF1310_RS16805, HMPREF1310_RS15400, WP_004245126.1, HMPREF1310_RS09880, WP_004252155.1, WP_004246422.1, HMPREF1310_RS00460, HMPREF1310_RS14650, HMPREF1310_RS04735, HMPREF1310_RS15580, WP_004244246.1, HMPREF1310_RS04835, HMPREF1310_RS04690, WP_004244286.1, HMPREF1310_RS00265, HMPREF1310_RS00810, WP_004243737.1, WP_004249769.1, HMPREF1310_RS16335, WP_004252735.1, HMPREF1310_RS09640, WP_004251168.1, WP_004246230.1, HMPREF1310_RS02675, WP_004250104.1